arachidonate biosynthesis IV (8-detaturase, lower eukaryotes) in Ectocarpus
Subsystem of phaeogem Ectocarpus sp6 SP, a genome-scale metabolic model of Ectocarpus. It holds 6 reactions and 19 genes.

1. RXN-16094
   malonyl-CoA + linoleoyl-CoA + H+ -> (11Z,14Z)-3-oxoicosadienoyl-CoA + CO2 + CoA  (cytosol)
   Genes: (Ecto_sp6_S_contig8_16982_1) or (Ecto_sp6_S_contig7_16107_1) or (Ecto_sp6_S_contig64_15270_1 and Ecto_sp6_S_contig302_9310_1) or (Ecto_sp6_S_contig125_2408_1) or (Ecto_sp6_S_contig160_4620_1) or (Ecto_sp6_S_contig302_9310_1) or (Ecto_sp6_S_contig46_12608_1) or (Ecto_sp6_S_contig46_12609_1) or (Ecto_sp6_S_contig86_17749_1)

2. RXN-16095
   (11Z,14Z)-3-oxoicosadienoyl-CoA + NADPH + H+ -> (3R,11Z,14Z)-3-hydroxyicosadienoyl-CoA + NADP+  (cytosol)
   Genes: (Ecto_sp6_S_contig112_1558_1) or (Ecto_sp6_S_contig12_2148_1) or (Ecto_sp6_S_contig96_18668_1)

3. RXN-16096
   (3R,11Z,14Z)-3-hydroxyicosadienoyl-CoA -> (2E,11Z,14Z)-icosatrienoyl-CoA + H2O  (cytosol)
   Genes: (Ecto_sp6_S_contig74_16507_1) or (Ecto_sp6_S_contig59_14518_1)

4. RXN-16097
   (2E,11Z,14Z)-icosatrienoyl-CoA + NADPH + H+ -> (11Z,14Z)-icosadienoyl-CoA + NADP+  (cytosol)
   Genes: (Ecto_sp6_S_contig12_2194_1) or (Ecto_sp6_S_contig16_4543_1)

5. RXN-16099
   dioxygen + 2 a ferrocytochrome b5 + 2 H+ + a [glycerolipid]-(11Z,14Z)-icosadienoate -> a [glycerolipid]-di-homo-γ-linolenate + 2 a ferricytochrome b5 + 2 H2O  (cytosol)
   Genes: (Ecto_sp6_S_contig62_15053_1) or (Ecto_sp6_S_contig94_18557_1) or (Ecto_sp6_S_contig62_15053_1 and Ecto_sp6_S_contig94_18557_1)

6. di-homo-γ-linolenate Δ5 desaturase
   a [glycerolipid]-di-homo-γ-linolenate + 2 a ferrocytochrome b5 + dioxygen + 2 H+ -> a [glycerolipid]-arachidonate + 2 a ferricytochrome b5 + 2 H2O  (cytosol)
   Genes: Ecto_sp6_S_contig55_14143_1